v4.1.2 (Halion1/dFBA-Y.lipo): Biotin metabolism
Organism: Yarrowia lipolytica
11 reactions and 12 genes.

1. acetyl-CoA carboxylase, reaction (y000109), EC 6.3.4.14
   acetyl-CoA + ATP + bicarbonate => ADP + H+ + malonyl-CoA + phosphate  (cytoplasm)
   Genes: YALI0E30591g and YALI0C11407g
   Note: Reaction included due to orthology and bidirectional BLAST with S. cerevisiae gene, added by getModelFromHomology

2. adenosylmethionine-8-amino-7-oxononanoate transaminase (y000146), EC 2.6.1.62
   S-adenosyl-L-methionine + 8-amino-7-oxononanoate <=> 7,8-diaminononanoate + S-adenosyl-4-methylthio-2-oxobutanoate  (cytoplasm)
   Genes: YALI0A08734g or YALI0C05709g
   Note: Reaction curated in iYali4.0

3. dethiobiotin synthase (y000335), EC 6.3.3.3
   ATP + carbon dioxide + 7,8-diaminononanoate <=> ADP + dethiobiotin + 3 H+ + phosphate  (cytoplasm)
   Genes: YALIUNK1
   Note: Reaction curated in iYali4.0

4. biotin synthase (y000229), EC 2.8.1.6
   dethiobiotin + polysulphur <=> biotin + 2 H+  (cytoplasm)
   Genes: YALI0D15400g
   Note: Reaction included due to orthology and bidirectional BLAST with S. cerevisiae gene, added by getModelFromHomology

5. biotin-[acetyl-CoA-carboxylase] ligase (y000230), EC 6.3.4.-, 6.3.4.10, 6.3.4.11, 6.3.4.15, 6.3.4.9
   ATP + biotin + H+ => biotinyl-5'-AMP + diphosphate  (cytoplasm)
   Genes: YALI0E30591g
   Evidence: PMID 9688262
   Note: Reaction included due to orthology and bidirectional BLAST with S. cerevisiae gene, added by getModelFromHomology

6. B-ketoacyl-ACP synthase (acetoacetyl-ACP) (y002142), EC 2.3.1.41
   acetyl-ACP + carboxyacetyl-ACP + H+ => carbon dioxide + ACP1 + acetoacetyl-ACP  (mitochondrion)
   Genes: (YALI0F30679g and YALI0D14850g) or (YALI0F30679g and YALI0D24629g)
   Evidence: PMID 8412701
   Note: Reaction included due to orthology and bidirectional BLAST with S. cerevisiae gene, added by getModelFromHomology, manual curated grRules

7. 3-oxoacyl-ACP reductase (3-hydroxybutanoyl-ACP) (y002145), EC 1.1.1.100
   H+ + NADPH + acetoacetyl-ACP => NADP(+) + 3-hydroxybutanoyl-ACP  (mitochondrion)
   Genes: YALI0C19965g or YALI0D05929g or YALI0F29975g
   Evidence: PMID 9388293
   Note: Reaction included due to orthology with S. cerevisiae gene, added by getModelFromHomology

8. B-ketoacyl-ACP synthase (3-oxo-hexanoyl-ACP) (y002143), EC 2.3.1.41
   carboxyacetyl-ACP + H+ + butanoyl-ACP => carbon dioxide + ACP1 + 3-oxo-hexanoyl-ACP  (mitochondrion)
   Genes: (YALI0F30679g and YALI0D14850g) or (YALI0F30679g and YALI0D24629g)
   Evidence: PMID 8412701
   Note: Reaction included due to orthology and bidirectional BLAST with S. cerevisiae gene, added by getModelFromHomology, manual curated grRules

9. 3-oxoacyl-ACP reductase (3-hydroxyhexanoyl-ACP) (y002146), EC 1.1.1.100
   H+ + NADPH + 3-oxo-hexanoyl-ACP => NADP(+) + 3-hydroxyhexanoyl-ACP  (mitochondrion)
   Genes: YALI0C19965g or YALI0D05929g or YALI0F29975g
   Evidence: PMID 9388293
   Note: Reaction included due to orthology with S. cerevisiae gene, added by getModelFromHomology

10. B-ketoacyl-ACP synthase (3-oxo-octanoyl-ACP) (y002144), EC 2.3.1.41
   carboxyacetyl-ACP + H+ + hexanoyl-ACP => carbon dioxide + ACP1 + 3-oxo-octanoyl-ACP  (mitochondrion)
   Genes: (YALI0F30679g and YALI0D14850g) or (YALI0F30679g and YALI0D24629g)
   Evidence: PMID 8412701
   Note: Reaction included due to orthology and bidirectional BLAST with S. cerevisiae gene, added by getModelFromHomology, manual curated grRules

11. 3-oxoacyl-ACP reductase (3-hydroxyoctanoyl-ACP) (y002147), EC 1.1.1.100
   H+ + NADPH + 3-oxo-octanoyl-ACP => NADP(+) + 3-hydroxyoctanoyl-ACP  (mitochondrion)
   Genes: YALI0C19965g or YALI0D05929g or YALI0F29975g
   Evidence: PMID 9388293
   Note: Reaction included due to orthology with S. cerevisiae gene, added by getModelFromHomology

Genes: YALI0E30591g, YALI0C11407g, YALI0A08734g, YALI0C05709g, YALI0D15400g, YALIUNK1, YALI0F30679g, YALI0D14850g, YALI0D24629g, YALI0C19965g, YALI0D05929g, YALI0F29975g